Cardiolipin Biosynthesis CL(14:0/i-16:0/17:0/17:0) (SMP0277959)

Organism: Mus musculus
Category: Metabolite Pathway / Metabolic

Summary
Cardiolipin (CL) is an important component of the inner mitochondrial membrane where it constitutes about 20% of the total lipid composition. It is essential for the optimal function of numerous enzymes that are involved in mitochondrial energy metabolism (Wikipedia). Cardiolipin biosynthesis occurs mainly in the mitochondria, but there also exists an alternative synthesis route for CDP-diacylglycerol that takes place in the endoplasmic reticulum. This second route may supplement this pathway. All membrane-localized enzymes are coloured dark green in the image. First, dihydroxyacetone phosphate (or glycerone phosphate) from glycolysis is used by the cytosolic enzyme glycerol-3-phosphate dehydrogenase [NAD(+)] to synthesize sn-glycerol 3-phosphate. Second, the mitochondrial outer membrane enzyme glycerol-3-phosphate acyltransferase esterifies an acyl-group to the sn-1 position of sn-glycerol 3-phosphate to form 1-acyl-sn-glycerol 3-phosphate (lysophosphatidic acid or LPA). Third, the enzyme 1-acyl-sn-glycerol-3-phosphate acyltransferase converts LPA into phosphatidic acid (PA or 1,2-diacyl-sn-glycerol 3-phosphate) by esterifying an acyl-group to the sn-2 position of the glycerol backbone. PA is then transferred to the inner mitochondrial membrane to continue cardiolipin synthesis. Fourth, magnesium-dependent phosphatidate cytidylyltransferase catalyzes the conversion of PA into CDP-diacylglycerol. Fifth, CDP-diacylglycerol--glycerol-3-phosphate 3-phosphatidyltransferase synthesizes phosphatidylglycerophosphate (PGP). Sixth, phosphatidylglycerophosphatase and protein-tyrosine phosphatase dephosphorylates PGP to form phosphatidylglycerol (PG). Last, cardiolipin synthase catalyzes the synthesis of cardiolipin by transferring a phosphatidyl group from a second CDP-diacylglycerol to PG. It requires a divalent metal cation cofactor.

References
PMID 3027100, PMID 3755721, PMID 3015943, PMID 1721057, PMID 16682971, PMID 16141072